Organism: Mus musculus
Category: Metabolic
Propagated by homology from PW017771

Reactions among these elements
1. Dihydroxyacetone phosphate + NADH => Glycerol 3-phosphate + NAD; enzyme: Glycerol-3-phosphate dehydrogenase [NAD(+)], cytoplasmic (Gpd1)
2. Tetradecanoyl-CoA  + Glycerol 3-phosphate => Coenzyme A + LysoPA(14:0/0:0); enzyme: Glycerol-3-phosphate acyltransferase (Gpam), glycerol-3-phosphate acyltransferase
3. LysoPA(14:0/0:0) + Docosahexaenoyl-CoA => Coenzyme A + PA(14:0/22:6(4Z,7Z,10Z,13Z,16Z,19Z)); enzyme: 1-Acyl-sn-glycerol-3-phosphate acyltransferase (Agpat2)
4. PA(14:0/22:6(4Z,7Z,10Z,13Z,16Z,19Z)) + Water => DG(14:0/22:6(4Z,7Z,10Z,13Z,16Z,19Z)/0:0) + Phosphate; enzyme: Phosphatidate phosphatase (Lpin1)
5. DG(14:0/22:6(4Z,7Z,10Z,13Z,16Z,19Z)/0:0) + Tetradecanoyl-CoA  => TG(14:0/22:6(4Z,7Z,10Z,13Z,16Z,19Z)/14:0) + Coenzyme A; enzyme: Diacylglycerol O-acyltransferase

Proteins
Glycerol-3-phosphate dehydrogenase [NAD(+)], cytoplasmic (Gpd1, P13707)

Metabolites
Coenzyme A; DG(14:0/22:6(4Z,7Z,10Z,13Z,16Z,19Z)/0:0); Dihydroxyacetone phosphate; Docosahexaenoyl-CoA; Glycerol 3-phosphate; Hydrogen Ion; LysoPA(14:0/0:0); NAD; NADH; PA(14:0/22:6(4Z,7Z,10Z,13Z,16Z,19Z)); Phosphate; Tetradecanoyl-CoA ; TG(14:0/22:6(4Z,7Z,10Z,13Z,16Z,19Z)/14:0); Water

Description
A triglyceride (TG, triacylglycerol, TAG, or triacylglyceride) is an ester derived from glycerol and three fatty acids. Triglycerides are the main constituents of body fat in humans and other animals, as well as vegetable fat. They are also present in the blood to enable the bidirectional transference of adipose fat and blood glucose from the liver, and are a major component of human skin oils. (Wikipedia) De novo biosynthesis of triglycerides is also known as the phosphatidic acid pathway, and it is mainly associated with the liver and adipose tissue. All membrane-localized enzymes are coloured dark green in the image. First, dihydroxyacetone phosphate (or glycerone phosphate) from glycolysis is used by the cytosolic enzyme glycerol-3-phosphate dehydrogenase [NAD(+)] to synthesize sn-glycerol 3-phosphate. Second, the mitochondrial outer membrane enzyme glycerol-3-phosphate acyltransferase esterifies an acyl-group to the sn-1 position of sn-glycerol 3-phosphate to form 1-acyl-sn-glycerol 3-phosphate (lysophosphatidic acid or LPA). The next three steps are localized to the endoplasmic reticulum membrane. The enzyme 1-acyl-sn-glycerol-3-phosphate acyltransferase converts LPA into phosphatidic acid (1,2-diacyl-sn-glycerol 3-phosphate) by esterifying an acyl-group to the sn-2 position of the glycerol backbone. Next, magnesium-dependent phosphatidate phosphatase catalyzes the conversion of phosphatidic acid into diacylglycerol. Last, the enzyme diacylglycerol O-acyltransferase synthesizes triacylglycerol from diacylglycerol and a fatty acyl-CoA.

Pathway: De Novo Triacylglycerol Biosynthesis TG(14:0/22:6(4Z,7Z,10Z,13Z,16Z,19Z)/14:0) (PW133893)